# Glyoxylate and dicarboxylate metabolism - Thermotoga petrophila RKU-1
KEGG pathway tpt00630
Organism: Thermotoga petrophila RKU-1 (Prokaryotes > Bacteria > Thermotogota > Thermotoga)
Genes are placed on KEGG's reference pathway by orthology. The organism may not use every step.
Class: Metabolism > Carbohydrate metabolism

## Reactions
- Glyoxylate + L-Glutamate => 2-Oxoglutarate + Glycine. Glycine + 2-Oxoglutarate <=> Glyoxylate + L-Glutamate (R00372, EC 2.6.1.-). Catalysed by 2-aminoadipate transaminase: Tpet_1614.
- Glyoxylate => Glycine. L-Alanine + Glyoxylate <=> Pyruvate + Glycine (R00369, EC 2.6.1.-). Catalysed by 2-aminoadipate transaminase: Tpet_1614.
- Glycine => L-Serine. 5,10-Methylenetetrahydrofolate + Glycine + H2O <=> Tetrahydrofolate + L-Serine (R00945, EC 2.1.2.1). Catalysed by glycine hydroxymethyltransferase: Tpet_0209.
- Hydroxypyruvate => D-Glycerate. D-Glycerate + NAD+ <=> Hydroxypyruvate + NADH + H+ (R01388, EC 1.1.1.81). Catalysed by hydroxypyruvate reductase: Tpet_1382.
- Hydroxypyruvate => D-Glycerate. D-Glycerate + NADP+ <=> Hydroxypyruvate + NADPH + H+ (R01392, EC 1.1.1.81). Catalysed by hydroxypyruvate reductase: Tpet_1382.
- Glycine => Ammonia. Glycine + Tetrahydrofolate + NAD+ <=> 5,10-Methylenetetrahydrofolate + Ammonia + CO2 + NADH + H+ (R01221, EC 1.4.1.27). Catalysed by glycine cleavage system P protein (glycine dehydrogenase) subunit 1: Tpet_0711; glycine cleavage system P protein (glycine dehydrogenase) subunit 2: Tpet_0710; dihydrolipoyl dehydrogenase: Tpet_0532; glycine cleavage system T protein (aminomethyltransferase): Tpet_0713; glycine cleavage system H protein: Tpet_0712.
- Acetyl-CoA + Oxaloacetate <=> Citrate. Citrate + CoA <=> Acetyl-CoA + H2O + Oxaloacetate (R00351, EC 2.3.3.5). Catalysed by 2-methylcitrate synthase: Tpet_0622.
- L-Glutamate => L-Glutamine. ATP + L-Glutamate + Ammonia <=> ADP + Orthophosphate + L-Glutamine (R00253, EC 6.3.1.2). Catalysed by glutamine synthetase: Tpet_1799.
- D-Glycerate => 2-Phospho-D-glycerate. D-Glycerate + ATP <=> 2-Phospho-D-glycerate + ADP (R08572, EC 2.7.1.165). Catalysed by glycerate 2-kinase: Tpet_1207.
- 4-Hydroxy-2-oxoglutarate <=> Pyruvate + Glyoxylate (R00470, EC 4.1.3.42). Catalysed by 2-dehydro-3-deoxyphosphogluconate aldolase / (4S)-4-hydroxy-2-oxoglutarate aldolase: Tpet_0858.

## Compounds on the reference map, across all species
Oxygen; CO2; Ammonia; Pyruvate; Acetyl-CoA; L-Glutamate; 2-Oxoglutarate; Hydrogen peroxide; Oxaloacetate; Glycine; Succinate; Glyoxylate; Formate; L-Glutamine; L-Serine; Succinyl-CoA; Propanoyl-CoA; Butanoyl-CoA; (S)-Malate; Citrate; Glycolate; Hydroxypyruvate; 3-Phospho-D-glycerate; Oxalate; D-Glycerate; Glycolaldehyde; Isocitrate; Oxalyl-CoA; Acetoacetyl-CoA; cis-Aconitate; meso-Tartaric acid; 2-Phospho-D-glycerate; (S)-Methylmalonyl-CoA; Formyl-CoA; Crotonoyl-CoA; Pentanoyl-CoA; (R,R)-Tartaric acid; Dihydroxyfumarate; 2-Phosphoglycolate; 4-Hydroxy-2-oxoglutarate; 2-Hydroxy-3-oxopropanoate; D-Ribulose 1,5-bisphosphate; (R)-Methylmalonyl-CoA; Ethylene glycol; Mesaconate; 3-Ethylmalate; 3-Oxalomalate; 3-Propylmalate; Formyl phosphate; 2-Hydroxy-3-oxoadipate; 2-Hydroxy-3-oxosuccinate; trans-2,3-Epoxysuccinate; (R)-3-Hydroxybutanoyl-CoA; L-threo-3-Methylaspartate; L-Malyl-CoA; L-erythro-3-Methylmalyl-CoA; 2-Methylfumaryl-CoA; N-Formylderivatives; (2S)-Ethylmalonyl-CoA; (2S)-Methylsuccinyl-CoA; (2R)-Ethylmalonyl-CoA

## Modules complete in this genome
- Glycine cleavage system (M00621)
